One subsystem of SRR9222112.asm1 (Gibbons-Lab/2021_microbiome_course_data), a genome-scale metabolic model of an organism or community that the file does not name: 11 reactions and 10 genes.
The model file names no subsystems; reactions are grouped by the subsystem or pathway that their identifiers have in BiGG, VMH, KEGG or MetaCyc, so a group may be only a fragment of its pathway.

1. AAAN
   Acetaldehyde + Acetyl-CoA + H+ + NADH <-> S-acetoin + CoA + NAD+  (cytosol)

2. Alcohol dehydrogenase (butanol) NADP depnedent, EC 1.1.1.-, 1.1.1.1, 1.1.1.188, 1.1.1.2, 1.1.1.21
   Butanol + NADP+ -> Butanal + H+ + NADPH  (cytosol)
   Genes: k79_44_45

3. Butanol synthase, EC 1.1.1.-
   Butanal + H+ + NADH <-> 1-Butanol + NAD+  (cytosol)
   Genes: k79_109_70 or k79_112_7 or k79_142_38 or k79_36_6 or k79_44_45 or k79_61_78

4. Butanol synthase (NADPH), EC 1.1.1.-, 1.1.1.1, 1.1.1.188, 1.1.1.2, 1.1.1.21
   Butanal + H+ + NADPH -> 1-Butanol + NADP+  (cytosol)
   Genes: k79_152_72 or k79_61_78

5. BNOCA
   Butanoyl-CoA + H+ + NADPH -> Butanal + CoA + NADP+  (cytosol)
   Genes: k79_61_78

6. Butyryl-coA reductase (NADH), EC 1.2.1.10, 1.2.1.57, 1.2.1.87
   Butanoyl-CoA + H+ + NADH -> Butanal + CoA + NAD+  (cytosol)
   Genes: k79_61_78

7. HCO3 equilibration reaction, EC 4.2.1.1
   CO2 + H2O <-> H+ + Bicarbonate  (cytosol)
   Genes: k79_43_33 (can also be spontaneous)

8. Phosphate butyryltransferase, EC 2.3.1.19
   Butanoyl-CoA + Phosphate <-> Butanoyl phosphate + CoA  (cytosol)
   Genes: k79_43_59

9. ACTD_1
   Diacetyl + NADH + H+ -> R Acetoin + NAD+  (cytosol)
   Genes: k79_122_123

10. Acetoin dehydrogenase
   R Acetoin + NADP+ -> Diacetyl + H+ + NADPH  (cytosol)

11. SAOR
   Diacetyl + NADH + H+ -> S-acetoin + NAD+  (cytosol)
   Genes: k79_122_123

Subsystem: Butanoate metabolism